AGORA2 Enterococcus faecalis 7430315 3: Glutathione metabolism
Organism: Enterococcus faecalis 7430315 3
4 reactions and 4 genes.

- L-cysteinylglycine + H2O => L-cysteine + Glycine in the cytosol. Alanyl Aminopeptidase (Cys-Gly) (EC 3.4.11.1, 3.4.11.2, 3.4.11.23, 3.4.13.-, 3.4.13.18), encoded by QA7_RS05420 or QA7_RS14500. Rhea 28786; KEGG R00899; MetaNetX MNXR95828.
- ATP + L-cysteine + L-glutamate => ADP + gamma-L-Glutamyl-L-cysteine + H+ + phosphate in the cytosol. Gamma-Glutamylcysteine Synthetase (EC 6.3.2.2), encoded by QA7_RS13155. Rhea 13288; KEGG R00894; MetaNetX MNXR100074.
- ATP + gamma-L-Glutamyl-L-cysteine + Glycine => ADP + Reduced glutathione + H+ + phosphate in the cytosol. Glutathione Synthetase (EC 6.3.2.3), encoded by QA7_RS13155. Rhea 13560; KEGG R00497; MetaNetX MNXR100450.
- 2 Reduced glutathione + NADP+ <=> Oxidized glutathione + H+ + NADPH in the cytosol. glutathione disulfide reductase (EC 1.8.1.7), encoded by QA7_RS12315. MetaNetX MNXR2826.

Genes: QA7_RS05420, QA7_RS14500, QA7_RS13155, QA7_RS12315